One subsystem of filtered-Reactions.tbl (DriesClose/Validation-PaRMMoSaHN), a genome-scale metabolic model of an organism or community that the file does not name: 5 reactions and 2 genes.

1. ATP:choline phosphotransferase, EC 2.7.1.32
   ATP + Choline => H+ + ADP + Phosphocholine  (cytosol)
   Genes: KDHFCO_09380

2. CDP-choline:1,2-diacyl-sn-glycerol cholinephosphotransferase, EC 2.7.8.2, 2.7.8.16
   CDPcholine + 1,2-Diacyl-sn-glycerol => H+ + CMP + Lecithin  (cytosol)
   Genes: KDHFCO_10255

3. CDP-choline:1-alkyl-2-acetylglycerol cholinephosphotransferase, EC 2.7.8.2, 2.7.8.16
   CDPcholine + 1-Alkyl-2-acetyl-sn-glycerol <=> H+ + CMP + 2-Acetyl-1-alkyl-sn-glycero-3-phosphocholine  (cytosol)
   Genes: KDHFCO_10255

4. CMP-N-trimethyl-2-aminoethylphosphonate:1,2-diacylglycerol cholinephosphotransferase, EC 2.7.8.2, 2.7.8.16
   1,2-Diacyl-sn-glycerol + CMP-2-trimethylaminoethylphosphonate <=> H+ + CMP + Diacylglyceryl-2-trimethylaminoethylphosphonate  (cytosol)
   Genes: KDHFCO_10255

5. rxn07266, EC 2.7.8.2, 2.7.8.16
   CDPcholine + 1-Alkyl-2-acylglycerol <=> H+ + CMP + 1-Radyl-2-acyl-sn-glycero-3-phosphocholine  (cytosol)
   Genes: KDHFCO_10255

Genes: KDHFCO_09380, KDHFCO_10255

Subsystem: plasmalogen biosynthesis I (aerobic)